# Base excision repair - Streptomyces sp. BRB040
KEGG pathway stbr03410
Organism: Streptomyces sp. BRB040 (Prokaryotes > Bacteria > Actinomycetota > Streptomyces)
Genes are placed on KEGG's reference pathway by orthology. The organism may not use every step.
Only part of this genome's gene assignments is listed here.
Class: Genetic Information Processing > Replication and repair

Genes
ligA (ABDE16_10905): DNA ligase (NAD+) [K01972; EC 6.5.1.2]
ligA (ABDE16_36115): DNA ligase (NAD+) [K01972; EC 6.5.1.2]
polA (ABDE16_27140): DNA polymerase I [K02335; EC 2.7.7.7]
mug (ABDE16_32290): double-stranded uracil-DNA glycosylase [K03649; EC 3.2.2.28]
ABDE16_04620: DNA-formamidopyrimidine glycosylase family protein [K10563; EC 3.2.2.23, 4.2.99.18]
nth (ABDE16_31865): endonuclease III [K10773; EC 3.2.2.-, 4.2.99.18]
